KBase model GCF_000010605.1: Lysine degradation
Organism: Streptomyces griseus subsp. griseus NBRC 13350
5 reactions and 7 genes.
The model file names no subsystems; reactions are grouped by the subsystem or pathway that their identifiers have in BiGG, VMH, KEGG or MetaCyc, so a group may be only a fragment of its pathway.

1. 6-Amino-2-oxohexanoate cyclation (rxn02916_c0)
   2-Oxo-6-aminocaproate → H2O + H+ + delta1-Piperideine-2-carboxylate  (cytosol)

2. Butanoyl-CoA:(acceptor) 2,3-oxidoreductase (rxn00868_c0), EC 1.3.1.44, 1.3.8.1
   NADH + H+ + Crotonyl-CoA → NAD + Butyryl-CoA  (cytosol)
   Genes: SGR_RS22270 and SGR_RS28930 and SGR_RS30495 and SGR_RS03015

3. L-Lysine:oxygen 2-oxidoreductase (decarboxylating) (rxn00312_c0), EC 1.13.12.2
   O2 + L-Lysine → H2O + CO2 + 5-Aminopentanamide  (cytosol)
   Genes: SGR_RS30320

4. 5-Aminopentanamide amidohydrolase (rxn01630_c0), EC 3.5.1.30
   H2O + 5-Aminopentanamide → NH3 + 5-Aminopentanoate  (cytosol)
   Genes: SGR_RS30315

5. N6-(L-1,3-Dicarboxypropyl)-L-lysine:NAD+ oxidoreductase (rxn01662_c0), EC 1.5.1.9
   H2O + NAD + Saccharopine ⇌ NADH + L-Glutamate + H+ + 2-Aminoadipate 6-semialdehyde  (cytosol)
   Genes: SGR_RS34645

Genes: SGR_RS22270, SGR_RS28930, SGR_RS30495, SGR_RS03015, SGR_RS30320, SGR_RS30315, SGR_RS34645